One subsystem of 485.9947 (emmamglass/PATHGENN), a genome-scale metabolic model of Neisseria gonorrhoeae: 6 reactions and 9 genes.
The model file names no subsystems; reactions are grouped by the subsystem or pathway that their identifiers have in BiGG, VMH, KEGG or MetaCyc, so a group may be only a fragment of its pathway.
Gene identifiers with a prefix, such as ngo:NGO1521, appear to be sequence matches in KEGG and can belong to other species.

reaction | equation | compartment | EC | gene rule | PMID
ATP:propanoate phosphotransferase | Propionate + ATP <-> Propionyl phosphate + ADP | cytosol | 2.7.2.1, 2.7.2.15 | ngo:NGO1521 or ngo:NGO0977 or achr:C2U31_11105 | -
PTAALT-RXN | Phosphate + Propionyl-CoA <-> CoA + Propionyl phosphate | cytosol | 2.3.1.-, 2.3.1.222, 2.3.1.8 | ngo:NGO0214 | -
Propanoate:CoA ligase (ADP-forming) | Propionate + ATP + CoA <-> ADP + Phosphate + Propionyl-CoA | cytosol | 6.2.1.13 | hhg:XM38_017340 | -
Propanoyl-Coa:Oxaloacetate C-Propanoyltransferase | Propionyl-CoA + H2O + Oxaloacetate -> 2-Methylcitrate + CoA + H+ | cytosol | 2.3.3.5, 4.1.3.31 | ngk:NGK_1813 | -
2-Methylisocitrate Dehydratase | cis-2-Methylaconitate + H2O <-> Methylisocitrate | cytosol | 4.2.1.99 | ngo:NGO1231 | -
(2S,3R)-3-Hydroxybutane-1,2,3-tricarboxylate pyruvate-lyase | Methylisocitrate <-> Pyruvate + Succinate | cytosol | 4.1.3.30 | nmh:NMBH4476_0423 or ngo:NGO1526 | -

Genes: nmh:NMBH4476_0423, ngo:NGO1526, ngo:NGO1521, ngo:NGO0977, achr:C2U31_11105, ngk:NGK_1813, ngo:NGO0214, hhg:XM38_017340, ngo:NGO1231

Subsystem: Propanoate metabolism